# Biosynthesis of secondary metabolites - Mycoplasmopsis meleagridis
KEGG pathway mmel01110
Organism: Mycoplasmopsis meleagridis (Prokaryotes > Bacteria > Mycoplasmatota > Mycoplasmopsis)
The steps and any description are KEGG's general ones. This genome's genes are matched to them by orthology.
Only part of this genome's gene assignments is listed here.
Class: Pathway map

[Reactions]
Glycine <=> L-Serine. 5,10-Methylenetetrahydrofolate + Glycine + H2O <=> Tetrahydrofolate + L-Serine (R00945, EC 2.1.2.1). Catalysed by glycine hydroxymethyltransferase: MCYN0465 (NCTC10153_00501).
5-Amino-6-(5'-phospho-D-ribitylamino)uracil <=> 5-Amino-6-(1-D-ribitylamino)uracil. 5-Amino-6-(5'-phospho-D-ribitylamino)uracil + H2O <=> 5-Amino-6-(1-D-ribitylamino)uracil + Orthophosphate (R07280, EC 3.1.3.104). Catalysed by 5-amino-6-(5-phospho-D-ribitylamino)uracil phosphatase: cof (NCTC10153_00507).
Riboflavin <=> FMN. ATP + Riboflavin <=> ADP + FMN (R00549, EC 2.7.1.26). Catalysed by riboflavin kinase / FMN adenylyltransferase: ribF (NCTC10153_00102).
FMN <=> FAD. ATP + FMN <=> Diphosphate + FAD (R00161, EC 2.7.7.2). Catalysed by riboflavin kinase / FMN adenylyltransferase: ribF.
Anthraniloyl-CoA <=> 2-Methylquinolin-4-ol. Anthraniloyl-CoA + 2 Malonyl-CoA <=> 2-Methylquinolin-4-ol + 3 CO2 + 3 CoA (R12049, EC 2.3.1.-). Catalysed by acyl carrier protein: acpP (NCTC10153_00441).
L-Methionine <=> S-Adenosyl-L-methionine. Orthophosphate + Diphosphate + S-Adenosyl-L-methionine <=> ATP + L-Methionine + H2O (R00177, EC 2.5.1.6). Catalysed by S-adenosylmethionine synthetase: metK (NCTC10153_00458).
Carbamoyl phosphate <=> L-Citrulline. Carbamoyl phosphate + L-Ornithine <=> Orthophosphate + L-Citrulline (R01398, EC 2.1.3.3). Catalysed by ornithine carbamoyltransferase: pyrB (NCTC10153_00325).
Pyruvate <=> Phosphoenolpyruvate. ATP + Pyruvate <=> ADP + Phosphoenolpyruvate (R00200, EC 2.7.1.40). Catalysed by pyruvate kinase: pyk (NCTC10153_00033).
3-Phospho-D-glycerate <=> 3-Phospho-D-glyceroyl phosphate. ATP + 3-Phospho-D-glycerate <=> ADP + 3-Phospho-D-glyceroyl phosphate (R01512, EC 2.7.2.3). Catalysed by phosphoglycerate kinase: pgk (NCTC10153_00253).
2-Phospho-D-glycerate <=> Phosphoenolpyruvate. 2-Phospho-D-glycerate <=> Phosphoenolpyruvate + H2O (R00658, EC 4.2.1.11). Catalysed by enolase 1/2/3: eno (NCTC10153_00280).
2-Phospho-D-glycerate <=> 3-Phospho-D-glycerate (R01518, EC 5.4.2.12). Catalysed by 2,3-bisphosphoglycerate-independent phosphoglycerate mutase: pgm (NCTC10153_00175).
Ammonia <=> Carbamoyl phosphate. ATP + Ammonia + HCO3- <=> ADP + Carbamoyl phosphate + H2O (R00150, EC 2.7.2.2). Catalysed by carbamate kinase: arcC (NCTC10153_00324).
Phosphatidate <=> CDP-diacylglycerol. CTP + Phosphatidate <=> Diphosphate + CDP-diacylglycerol (R01799, EC 2.7.7.41). Catalysed by phosphatidate cytidylyltransferase: cdsA (NCTC10153_00539).
Phosphatidate <=> 1-Acyl-sn-glycerol 3-phosphate. Phosphatidate + CoA <=> 1-Acyl-sn-glycerol 3-phosphate + Acyl-CoA (R02241, EC 2.3.1.51). Catalysed by 1-acyl-sn-glycerol-3-phosphate acyltransferase: plsC (NCTC10153_00532).
sn-Glycerol 3-phosphate <=> Glycerone phosphate. sn-Glycerol 3-phosphate + NAD+ <=> Glycerone phosphate + NADH + H+ (R00842, EC 1.1.1.94). Catalysed by glycerol-3-phosphate dehydrogenase (NAD(P)+): gpsA (NCTC10153_00060).
sn-Glycerol 3-phosphate <=> Glycerone phosphate. sn-Glycerol 3-phosphate + NADP+ <=> Glycerone phosphate + NADPH + H+ (R00844, EC 1.1.1.94). Catalysed by glycerol-3-phosphate dehydrogenase (NAD(P)+): gpsA.
sn-Glycerol 3-phosphate <=> 1-Acyl-sn-glycerol 3-phosphate. Acyl phosphate + sn-Glycerol 3-phosphate <=> 1-Acyl-sn-glycerol 3-phosphate + Orthophosphate (R12241, EC 2.3.1.275). Catalysed by acyl phosphate:glycerol-3-phosphate acyltransferase: plsY (NCTC10153_00301).
D-Ribulose 5-phosphate <=> D-Xylulose 5-phosphate (R01529, EC 5.1.3.1). Catalysed by ribulose-phosphate 3-epimerase: rpe (NCTC10153_00548).
D-Glyceraldehyde 3-phosphate <=> Glycerone phosphate (R01015, EC 5.3.1.1). Catalysed by triosephosphate isomerase (TIM): pgk_tpi (NCTC10153_00252).
D-Glyceraldehyde 3-phosphate <=> 3-Phospho-D-glyceroyl phosphate. D-Glyceraldehyde 3-phosphate + Orthophosphate + NAD+ <=> 3-Phospho-D-glyceroyl phosphate + NADH + H+ (R01061, EC 1.2.1.12). Catalysed by glyceraldehyde 3-phosphate dehydrogenase (phosphorylating): gap (NCTC10153_00091).
D-Ribose 5-phosphate <=> 5-Phospho-alpha-D-ribose 1-diphosphate. ATP + D-Ribose 5-phosphate <=> AMP + 5-Phospho-alpha-D-ribose 1-diphosphate (R01049, EC 2.7.6.1). Catalysed by ribose-phosphate pyrophosphokinase: prsA (NCTC10153_00526).
D-Ribose 5-phosphate <=> D-Ribulose 5-phosphate (R01056, EC 5.3.1.6). Catalysed by ribose 5-phosphate isomerase B: rpiB (NCTC10153_00022).
L-Arginine <=> L-Citrulline. L-Arginine + H2O <=> L-Citrulline + Ammonia (R00552, EC 3.5.3.6). Catalysed by arginine deiminase: arcA (NCTC10153_00326).
AMP <=> ADP. ATP + AMP <=> 2 ADP (R00127, EC 2.7.4.3). Catalysed by adenylate kinase: adk (NCTC10153_00155).
Xanthosine <=> Xanthine. Xanthosine + Orthophosphate <=> Xanthine + alpha-D-Ribose 1-phosphate (R02297, EC 2.4.2.1). Catalysed by purine-nucleoside phosphorylase: deoD (NCTC10153_00376), MCYN0344 (NCTC10153_00377).
L-Asparagine <=> L-Aspartate. ATP + L-Aspartate + Ammonia <=> AMP + Diphosphate + L-Asparagine (R00483, EC 6.3.1.1). Catalysed by aspartate--ammonia ligase: asnA (NCTC10153_00004).
(S)-Lactate <=> Pyruvate. (S)-Lactate + NAD+ <=> Pyruvate + NADH + H+ (R00703, EC 1.1.1.27). Catalysed by L-lactate dehydrogenase: ldh (NCTC10153_00357).
Apo-[acyl-carrier protein] <=> Acyl-carrier protein. CoA + Apo-[acyl-carrier protein] <=> Adenosine 3',5'-bisphosphate + Acyl-carrier protein (R01625, EC 2.7.8.7). Catalysed by holo-[acyl-carrier protein] synthase: acpS (NCTC10153_00531).

[Other genes on the map]
plsX (NCTC10153_00089): phosphate acyltransferase [K03621; EC 2.3.1.274]
